SRR9220435.asm1 (Gibbons-Lab/2021_microbiome_course_data): Valine, leucine, and isoleucine metabolism
Organism: an organism or community that the file does not name
20 reactions and 15 genes.
The model file names no subsystems; reactions are grouped by the subsystem or pathway that their identifiers have in BiGG, VMH, KEGG or MetaCyc, so a group may be only a fragment of its pathway.

- (S)-3-Hydroxyisobutyryl-CoA + H2O -> 3-Hydroxy-2-methylpropanoate + CoA + H+ in the cytosol. 3-hydroxyisobutyryl-CoA hydrolase (EC 3.1.2.4), no gene assigned.
- 2 Isobutyryl-CoA + O2 -> 2 2-Methylprop-2-enoyl-CoA + 2 H2O in the cytosol. Acyl CoA dehydrogenase  isobutyryl CoA (EC 1.3.99.2), no gene assigned.
- (R)-2,3-Dihydroxy-3-methylbutanoate -> 3-Methyl-2-oxobutanoate + H2O in the cytosol. Dihydroxy-acid dehydratase (2,3-dihydroxy-3-methylbutanoate) (EC 4.2.1.9), encoded by k141_25_84.
- 3-Methyl-2-oxobutanoate + Acetyl-CoA + H2O -> 3-Carboxy-3-hydroxy-4-methylpentanoate + CoA + H+ in the cytosol. 2-isopropylmalate synthase (EC 2.3.3.13), encoded by k141_154_112.
- 2-Isopropylmaleate + H2O <-> 3-Carboxy-3-hydroxy-4-methylpentanoate in the cytosol. 2-isopropylmalate hydratase (EC 4.2.1.33), encoded by k141_154_150 or k141_154_151 or (k141_154_150 and k141_154_151).
- 2-Oxoglutarate + L-Valine <-> 3-Methyl-2-oxobutanoate + L-Glutamate in the cytosol. Valine transaminase (EC 2.6.1.42, 2.6.1.6), encoded by k141_25_312.
- 3-Methyl-2-oxobutanoate + L-Alanine <-> Pyruvate + L-Valine in the cytosol. Valine-pyruvate aminotransferase (EC 2.6.1.66), encoded by k141_106_262.
- 2-Oxobutanoate + H+ + Pyruvate -> (S)-2-Aceto-2-hydroxybutanoate + CO2 in the cytosol. 2-aceto-2-hydroxybutanoate synthase (EC 2.2.1.6), encoded by k141_154_187 or k141_154_188 or (k141_154_187 and k141_154_188).
- (S)-2-Aceto-2-hydroxybutanoate + H+ + NADPH <-> (R)-2,3-Dihydroxy-3-methylpentanoate + NADP+ in the cytosol. Ketol-acid reductoisomerase (2-Acetolactate) (EC 1.1.1.86), encoded by k141_154_26 or k141_154_27.
- (R)-2,3-Dihydroxy-3-methylpentanoate -> (S)-3-Methyl-2-oxopentanoate + H2O in the cytosol. Dihydroxy-acid dehydratase (2,3-dihydroxy-3-methylpentanoate) (EC 4.2.1.9), encoded by k141_25_84.
- 2-Oxoglutarate + L-Isoleucine <-> (S)-3-Methyl-2-oxopentanoate + L-Glutamate in the cytosol. Isoleucine transaminase (EC 2.6.1.42), encoded by k141_25_312.
- 2-Oxoglutarate + L-Leucine <-> 4-Methyl-2-oxopentanoate + L-Glutamate in the cytosol. Leucine transaminase (EC 2.6.1.42, 2.6.1.6, 2.6.1.67), encoded by k141_25_312.
- H+ + 2 Pyruvate -> (S)-2-Acetolactate + CO2 in the cytosol. Acetolactate synthase (EC 2.2.1.6), encoded by k141_154_187 or k141_154_188 or (k141_154_187 and k141_154_188).
- (R)-2,3-Dihydroxy-3-methylbutanoate + NADP+ <-> (S)-2-Acetolactate + H+ + NADPH in the cytosol. Ketol-acid reductoisomerase (2,3-dihydroxy-3-methylbutanoate) (EC 1.1.1.383, 1.1.1.86), encoded by k141_154_26 or k141_154_27.
- 2 methylbutyraldehyde + NADH <-> H+ + Isobutanol + NAD+ in the cytosol. IBHH, encoded by k141_154_295 or k141_154_382.
- 3-Carboxy-2-hydroxy-4-methylpentanoate + NAD+ -> 3-Carboxy-4-methyl-2-oxopentanoate + H+ + NADH in the cytosol. 3-isopropylmalate dehydrogenase (EC 1.1.1.85), encoded by k141_77_48.
- 3-Carboxy-4-methyl-2-oxopentanoate + H+ -> 4-Methyl-2-oxopentanoate + CO2 in the cytosol. 2-Oxo-4-methyl-3-carboxypentanoate decarboxylation (EC 1.1.1.85), encoded by k141_77_48 (can also be spontaneous).
- 3-Carboxy-2-hydroxy-4-methylpentanoate <-> 2-Isopropylmaleate + H2O in the cytosol. 3-isopropylmalate dehydratase (EC 4.2.1.33), encoded by k141_154_150 or k141_154_151 or (k141_154_150 and k141_154_151).
- L-Threonine -> 2-Oxobutanoate + Ammonium in the cytosol. L-threonine deaminase (EC 4.3.1.19), encoded by k141_103_4 or k141_154_187 or k141_154_188 or k141_25_209.
- 2-Oxobutanoate + Hydroxy ethyl Thiamin diphosphate -> (S)-2-Aceto-2-hydroxybutanoate + Thiamine diphosphate in the cytosol. Isoleucine biosynthesi step i, encoded by k141_154_188 or (k141_154_187 and k141_154_188).

Genes: k141_154_187, k141_154_188, k141_25_84, k141_154_295, k141_154_382, k141_25_312, k141_77_48, k141_154_150, k141_154_151, k141_154_112, k141_154_26, k141_154_27, k141_103_4, k141_25_209, k141_106_262